A KEGG organism pathway
Organism: Pseudolysobacter antarcticus (Prokaryotes > Bacteria > other Gammaproteobacteria > Pseudolysobacter)
Projected from a reference pathway through KEGG orthologs, so not all of it need apply to this organism.
Only part of this genome's gene assignments is listed here. (part 8 of 8)

[Further reactions]
- Glutathione <=> (5-L-Glutamyl)-L-amino acid. Glutathione + L-Amino acid <=> Cys-Gly + (5-L-Glutamyl)-L-amino acid (R01262, EC 2.3.2.2). Catalysed by gamma-glutamyltranspeptidase / glutathione hydrolase: ggt.
- Glutathione <=> R-S-Glutathione. RX + Glutathione <=> Halide + R-S-Glutathione (R03522, EC 2.5.1.18). Catalysed by glutathione S-transferase: ELE36_02305, ELE36_05070, ELE36_06180, ELE36_08335, ELE36_14795, ELE36_15520, ELE36_15660, ELE36_15890, gstA (ELE36_17760), ELE36_19890.
- R-S-Glutathione <=> R-S-Cysteinylglycine. R-S-Glutathione + H2O <=> R-S-Cysteinylglycine + L-Glutamate (R03916, EC 2.3.2.2). Catalysed by gamma-glutamyltranspeptidase / glutathione hydrolase: ggt.
- R-S-Cysteinylglycine <=> S-Substituted L-cysteine. R-S-Cysteinylglycine + H2O <=> S-Substituted L-cysteine + Glycine (R04951, EC 3.4.11.1, 3.4.11.2). Catalysed by leucyl aminopeptidase: ELE36_02150, ELE36_16420; aminopeptidase N: ELE36_19405.
- Glutathione disulfide <=> Glutathione. 2 Glutathione + NADP+ <=> Glutathione disulfide + NADPH + H+ (R00115, EC 1.8.1.7). Catalysed by glutathione reductase (NADPH): gorA (ELE36_11635).
- Glutathione disulfide <=> Glutathione. Hydrogen peroxide + 2 Glutathione <=> Glutathione disulfide + 2 H2O (R00274, EC 1.11.1.9). Catalysed by glutathione peroxidase: ELE36_07950, ELE36_18485.
- Glutathione disulfide <=> Glutathione. 2 Glutathione + ROOH <=> Glutathione disulfide + H2O + ROH (R12578, EC 1.11.1.27). Catalysed by glutaredoxin/glutathione-dependent peroxiredoxin: ELE36_08870.
- Nitroalkane <=> Nitrite. Ethylnitronate + Oxygen + Reduced FMN <=> Acetaldehyde + Nitrite + FMN + H2O (R00025, EC 1.13.12.16). Catalysed by nitronate monooxygenase: ELE36_12120.
- Peptide <=> L-Proline. Peptide + H2O <=> L-Proline + Peptide (R00135, EC 3.4.11.5). Catalysed by proline iminopeptidase: pip (ELE36_05860).
- 4-Hydroxy-2-oxoglutarate <=> Glyoxylate. 4-Hydroxy-2-oxoglutarate <=> Pyruvate + Glyoxylate (R00470, EC 4.1.3.42). Catalysed by 2-dehydro-3-deoxyphosphogluconate aldolase / (4S)-4-hydroxy-2-oxoglutarate aldolase: eda.
- L-Asparagine <=> L-Aspartate. L-Asparagine + H2O <=> L-Aspartate + Ammonia (R00485, EC 3.5.1.1). Catalysed by L-asparaginase: ELE36_15270; L-asparaginase / beta-aspartyl-peptidase: ELE36_15835.
- L-Asparagine <=> L-Aspartate. ATP + L-Aspartate + L-Glutamine + H2O <=> AMP + Diphosphate + L-Asparagine + L-Glutamate (R00578, EC 6.3.5.4). Catalysed by asparagine synthase (glutamine-hydrolysing): asnB (ELE36_09505).
- ITP <=> IMP. ITP + H2O <=> IMP + Diphosphate (R00720, EC 3.6.1.66). Catalysed by XTP/dITP diphosphohydrolase: rdgB; nucleoside triphosphate diphosphatase: ELE36_15900.
- ITP <=> IDP. ATP + IDP <=> ADP + ITP (R00722, EC 2.7.4.6). Catalysed by nucleoside-diphosphate kinase: ELE36_09875.
- Ethanol <=> Acetaldehyde. Ethanol + NADP+ <=> Acetaldehyde + NADPH + H+ (R00746, EC 1.1.1.2). Catalysed by alcohol dehydrogenase (NADP+): ELE36_00295, ELE36_12600.
- Ethanol <=> Acetaldehyde. Ethanol + NAD+ <=> Acetaldehyde + NADH + H+ (R00754, EC 1.1.1.1). Catalysed by S-(hydroxymethyl)glutathione dehydrogenase / alcohol dehydrogenase: ELE36_15215.
- Dolichyl phosphate D-mannose <=> GDP-mannose + Dolichyl phosphate. GDP-mannose + Dolichyl phosphate <=> GDP + Dolichyl phosphate D-mannose (R01009, EC 2.4.1.83). Catalysed by dolichol-phosphate mannosyltransferase: ELE36_04495.
- D-Ribose <=> D-Ribose 5-phosphate. ATP + D-Ribose <=> ADP + D-Ribose 5-phosphate (R01051, EC 2.7.1.15). Catalysed by ribokinase: ELE36_16855.
- ADP-ribose <=> D-Ribose 5-phosphate. ADP-ribose + H2O <=> AMP + D-Ribose 5-phosphate (R01054, EC 3.6.1.13, 3.6.1.-). Catalysed by ADP-ribose diphosphatase: ELE36_15710; ADP compounds hydrolase: nudE (ELE36_15910).
- 2-Oxosuccinamate <=> Oxaloacetate. 2-Oxosuccinamate + H2O <=> Oxaloacetate + Ammonia (R00348, EC 3.5.1.3). Catalysed by omega-amidase: ELE36_08065.
- Acyl-[acyl-carrier protein] <=> trans-2,3-Dehydroacyl-[acyl-carrier protein]. Acyl-[acyl-carrier protein] + NADP+ <=> trans-2,3-Dehydroacyl-[acyl-carrier protein] + NADPH + H+ (R01404, EC 1.3.1.10). Catalysed by enoyl-[acyl-carrier protein] reductase I: ELE36_07760.
- 5-Methylcytosine <=> Thymine. 5-Methylcytosine + H2O <=> Thymine + Ammonia (R01411, EC 3.5.4.1). Catalysed by cytosine/creatinine deaminase: ELE36_04680.
- Cob(I)alamin <=> Cobamide coenzyme. ATP + Cob(I)alamin <=> Triphosphate + Cobamide coenzyme (R01492, EC 2.5.1.17). Catalysed by cob(I)alamin adenosyltransferase: ELE36_05740.
- Deoxycytidine <=> dCMP. dCMP + H2O <=> Deoxycytidine + Orthophosphate (R01664, EC 3.1.3.5). Catalysed by 5'-nucleotidase: ELE36_13635; 5'/3'-nucleotidase: surE.
- Pyridoxal <=> Pyridoxine. Pyridoxine + NADP+ <=> Pyridoxal + NADPH + H+ (R01708, EC 1.1.1.65). Catalysed by pyridoxine 4-dehydrogenase: ELE36_19145.
- Pyridoxal <=> Pyridoxamine. Pyridoxamine + H2O + Oxygen <=> Pyridoxal + Ammonia + Hydrogen peroxide (R01710, EC 1.4.3.5). Catalysed by pyridoxamine 5'-phosphate oxidase: pdxH.
- Pyridoxal <=> Pyridoxine. Pyridoxine + Oxygen <=> Pyridoxal + Hydrogen peroxide (R01711, EC 1.4.3.5). Catalysed by pyridoxamine 5'-phosphate oxidase: pdxH.
- (R)-S-Lactoylglutathione <=> (R)-Lactate. (R)-S-Lactoylglutathione + H2O <=> Glutathione + (R)-Lactate (R01736, EC 3.1.2.6). Catalysed by hydroxyacylglutathione hydrolase: gloB (ELE36_07770).
- O-Acetyl-L-homoserine <=> L-Homoserine. Acetyl-CoA + L-Homoserine <=> CoA + O-Acetyl-L-homoserine (R01776, EC 2.3.1.31). Catalysed by homoserine O-acetyltransferase/O-succinyltransferase: ELE36_06585, ELE36_12705, ELE36_15510.
- O-Acetyl-L-homoserine <=> L-Homocysteine. O-Acetyl-L-homoserine + Thiosulfate + Thioredoxin + H+ <=> L-Homocysteine + Sulfite + Thioredoxin disulfide + Acetate (R02026). Catalysed by cystathionine gamma-synthase: ELE36_01950, metB.
- N-Methylhistamine <=> Methylimidazole acetaldehyde. N-Methylhistamine + H2O + Oxygen <=> Methylimidazole acetaldehyde + Ammonia + Hydrogen peroxide (R04674, EC 1.4.3.4). Catalysed by monoamine oxidase: ELE36_12930.
- Arachidonate <=> Phosphatidylcholine. Phosphatidylcholine + H2O <=> 1-Acyl-sn-glycero-3-phosphocholine + Arachidonate (R01317, EC 3.1.1.4). Catalysed by phospholipase A1/A2: ELE36_10725.
- Nicotinamide-beta-riboside <=> Nicotinamide D-ribonucleotide. Nicotinamide D-ribonucleotide + H2O <=> Nicotinamide-beta-riboside + Orthophosphate (R02323, EC 3.1.3.5). Catalysed by 5'-nucleotidase: ELE36_13635; 5'/3'-nucleotidase: surE.
- Nicotinamide D-ribonucleotide <=> NAD+. NAD+ + H2O <=> AMP + Nicotinamide D-ribonucleotide (R00103, EC 3.6.1.22, 3.6.1.9). Catalysed by NAD+ diphosphatase: ELE36_17940; nucleoside triphosphate diphosphatase: ELE36_15900.
- Nicotinamide D-ribonucleotide <=> NAD+. ATP + Nicotinamide D-ribonucleotide <=> Diphosphate + NAD+ (R00137, EC 2.7.7.18). Catalysed by nicotinate-nucleotide adenylyltransferase: ELE36_06280.
- Nicotinamide D-ribonucleotide <=> Nicotinate D-ribonucleotide. Nicotinamide D-ribonucleotide + H2O <=> Nicotinate D-ribonucleotide + Ammonia (R02322, EC 3.5.1.42). Catalysed by nicotinamide-nucleotide amidase: ELE36_11265.
- Deoxyuridine <=> dUMP. ATP + Deoxyuridine <=> ADP + dUMP (R02099, EC 2.7.1.21). Catalysed by thymidine kinase: ELE36_18830.
- Deoxyuridine <=> dUMP. dUMP + H2O <=> Deoxyuridine + Orthophosphate (R02102, EC 3.1.3.5). Catalysed by 5'-nucleotidase: ELE36_13635; 5'/3'-nucleotidase: surE.
- (R)-S-Lactoylglutathione <=> Methylglyoxal. (R)-S-Lactoylglutathione <=> Glutathione + Methylglyoxal (R02530, EC 4.4.1.5). Catalysed by lactoylglutathione lyase: ELE36_01940.
- beta-D-Fructose 6-phosphate <=> alpha-D-Glucose 6-phosphate. alpha-D-Glucose 6-phosphate <=> beta-D-Fructose 6-phosphate (R02740, EC 5.3.1.9). Catalysed by glucose-6-phosphate isomerase: ELE36_13435.
- 2-Deoxy-D-ribose 5-phosphate <=> Deoxyribose. 2-Deoxy-D-ribose 5-phosphate + ADP <=> Deoxyribose + ATP (R02750, EC 2.7.1.15). Catalysed by ribokinase: ELE36_16855.
- 3-Oxoacyl-[acyl-carrier protein] <=> (3R)-3-Hydroxyacyl-[acyl-carrier protein]. (3R)-3-Hydroxyacyl-[acyl-carrier protein] + NADP+ <=> 3-Oxoacyl-[acyl-carrier protein] + NADPH + H+ (R02767, EC 1.1.1.100). Catalysed by 3-oxoacyl-[acyl-carrier protein] reductase: fabG, ELE36_12495.
- (3R)-3-Hydroxyacyl-[acyl-carrier protein] <=> trans-2,3-Dehydroacyl-[acyl-carrier protein]. (3R)-3-Hydroxyacyl-[acyl-carrier protein] <=> trans-2,3-Dehydroacyl-[acyl-carrier protein] + H2O (R10208, EC 4.2.1.59). Catalysed by 3-hydroxyacyl-[acyl-carrier-protein] dehydratase: fabZ, ELE36_19930.
- UDP-N-acetylmuramoyl-L-alanyl-gamma-D-glutamyl-L-lysine <=> UDPMurNAc(oyl-L-Ala-D-gamma-Glu-L-Lys-D-Ala-D-Ala). ATP + UDP-N-acetylmuramoyl-L-alanyl-gamma-D-glutamyl-L-lysine + D-Alanyl-D-alanine <=> ADP + Orthophosphate + UDPMurNAc(oyl-L-Ala-D-gamma-Glu-L-Lys-D-Ala-D-Ala) (R04573, EC 6.3.2.10). Catalysed by UDP-N-acetylmuramoyl-tripeptide--D-alanyl-D-alanine ligase: ELE36_03755.
- UDPMurNAc(oyl-L-Ala-D-gamma-Glu-L-Lys-D-Ala-D-Ala) <=> MurAc(oyl-L-Ala-D-gamma-Glu-L-Lys-D-Ala-D-Ala)-diphospho-undecaprenol. UDPMurNAc(oyl-L-Ala-D-gamma-Glu-L-Lys-D-Ala-D-Ala) + di-trans,poly-cis-Undecaprenyl phosphate <=> UMP + MurAc(oyl-L-Ala-D-gamma-Glu-L-Lys-D-Ala-D-Ala)-diphospho-undecaprenol (R05629, EC 2.7.8.13). Catalysed by phospho-N-acetylmuramoyl-pentapeptide-transferase: ELE36_03760.
- MurAc(oyl-L-Ala-D-gamma-Glu-L-Lys-D-Ala-D-Ala)-diphospho-undecaprenol <=> Undecaprenyl-diphospho-N-acetylmuramoyl-(N-acetylglucosamine)-L-alanyl-gamma-D-glutamyl-L-lysyl-D-alanyl-D-alanine. MurAc(oyl-L-Ala-D-gamma-Glu-L-Lys-D-Ala-D-Ala)-diphospho-undecaprenol + UDP-N-acetyl-alpha-D-glucosamine <=> Undecaprenyl-diphospho-N-acetylmuramoyl-(N-acetylglucosamine)-L-alanyl-gamma-D-glutamyl-L-lysyl-D-alanyl-D-alanine + UDP (R05662, EC 2.4.1.227). Catalysed by UDP-N-acetylglucosamine--N-acetylmuramyl-(pentapeptide) pyrophosphoryl-undecaprenol N-acetylglucosamine transferase: murG.
- XTP <=> Xanthosine 5'-phosphate. XTP + H2O <=> Xanthosine 5'-phosphate + Diphosphate (R02720, EC 3.6.1.66). Catalysed by XTP/dITP diphosphohydrolase: rdgB.
- Tropine <=> Tropinone. Tropine + NADP+ <=> Tropinone + NADPH + H+ (R02832, EC 1.1.1.206). Catalysed by tropinone reductase I: ELE36_01650.
- 5-Hydroxyindoleacetaldehyde <=> Serotonin. Serotonin + H2O + Oxygen <=> 5-Hydroxyindoleacetaldehyde + Ammonia + Hydrogen peroxide (R02908, EC 1.4.3.4). Catalysed by monoamine oxidase: ELE36_12930.
- Pantetheine <=> Pantetheine 4'-phosphate. ATP + Pantetheine <=> ADP + Pantetheine 4'-phosphate (R02971, EC 2.7.1.33). Catalysed by type III pantothenate kinase: ELE36_03345.
- Leukotriene B4 <=> Leukotriene A4. Leukotriene A4 + H2O <=> Leukotriene B4 (R03057, EC 3.3.2.6). Catalysed by leukotriene-A4 hydrolase: ELE36_18660.
- UDP-N-acetylmuramoyl-L-alanine <=> UDP-N-acetylmuramate. ATP + UDP-N-acetylmuramate + L-Alanine <=> ADP + Orthophosphate + UDP-N-acetylmuramoyl-L-alanine (R03193, EC 6.3.2.8). Catalysed by UDP-N-acetylmuramate--alanine ligase: ELE36_03775.
- O-Acetyl-L-homoserine <=> L-Cystathionine. O-Acetyl-L-homoserine + L-Cysteine <=> L-Cystathionine + Acetate (R03217, EC 2.5.1.48). Catalysed by cystathionine gamma-synthase: ELE36_01950, metB.
- 2-Carboxy-2,5-dihydro-5-oxofuran-2-acetate <=> 2-Oxo-2,3-dihydrofuran-5-acetate. 2-Carboxy-2,5-dihydro-5-oxofuran-2-acetate <=> 2-Oxo-2,3-dihydrofuran-5-acetate + CO2 (R03470, EC 4.1.1.44). Catalysed by 4-carboxymuconolactone decarboxylase: ELE36_00315.
- 2',3'-Cyclic AMP <=> 3'-AMP. 2',3'-Cyclic AMP + H2O <=> 3'-AMP (R03537, EC 3.1.4.16). Catalysed by 2',3'-cyclic-nucleotide 2'-phosphodiesterase / 3'-nucleotidase: ELE36_12190.
- 3'-AMP <=> Adenosine. 3'-AMP + H2O <=> Adenosine + Orthophosphate (R01562, EC 3.1.3.6). Catalysed by 2',3'-cyclic-nucleotide 2'-phosphodiesterase / 3'-nucleotidase: ELE36_12190; 5'/3'-nucleotidase: surE.
- 2',3'-Cyclic UMP <=> 3'-UMP. 2',3'-Cyclic UMP + H2O <=> 3'-UMP (R03538, EC 3.1.4.16). Catalysed by 2',3'-cyclic-nucleotide 2'-phosphodiesterase / 3'-nucleotidase: ELE36_12190.
- 3'-UMP <=> Uridine. 3'-UMP + H2O <=> Uridine + Orthophosphate (R01877, EC 3.1.3.6). Catalysed by 2',3'-cyclic-nucleotide 2'-phosphodiesterase / 3'-nucleotidase: ELE36_12190; 5'/3'-nucleotidase: surE.
- Carbamate <=> Carbamoyl phosphate. ATP + Carbamate <=> ADP + Carbamoyl phosphate (R01395, EC 6.3.5.5). Catalysed by carbamoyl-phosphate synthase large subunit: carB; carbamoyl-phosphate synthase small subunit: carA.
- L-Selenocysteine <=> L-Alanine + Hydrogen selenide. L-Selenocysteine + Reduced acceptor <=> Hydrogen selenide + L-Alanine + Acceptor (R03599, EC 4.4.1.16). Catalysed by cysteine desulfurase / selenocysteine lyase: ELE36_04350.
- Linoleate <=> Phosphatidylcholine. Phosphatidylcholine + H2O <=> 1-Acyl-sn-glycero-3-phosphocholine + Linoleate (R07064, EC 3.1.1.4). Catalysed by phospholipase A1/A2: ELE36_10725.
- Glutaminyl-tRNA <=> L-Glutamine. ATP + L-Glutamine + tRNA(Gln) <=> AMP + Diphosphate + Glutaminyl-tRNA (R03652, EC 6.1.1.18). Catalysed by glutaminyl-tRNA synthetase: ELE36_15545.
- Aminoacetone <=> Methylglyoxal. Aminoacetone + H2O + Oxygen <=> Methylglyoxal + Ammonia + Hydrogen peroxide (R02529, EC 1.4.3.4). Catalysed by monoamine oxidase: ELE36_12930.
- Phylloquinone <=> Phylloquinol. Phylloquinone + NADH + H+ <=> Phylloquinol + NAD+ (R03816, EC 1.6.5.2). Catalysed by NAD(P)H dehydrogenase (quinone): ELE36_00285, ELE36_15255.
- Glutaminyl-tRNA <=> L-Glutamyl-tRNA(Gln). Glutaminyl-tRNA + L-Glutamate + Orthophosphate + ADP <=> L-Glutamyl-tRNA(Gln) + L-Glutamine + ATP + H2O (R03905, EC 6.3.5.7). Catalysed by aspartyl-tRNA(Asn)/glutamyl-tRNA(Gln) amidotransferase subunit A: gatA (ELE36_02225); aspartyl-tRNA(Asn)/glutamyl-tRNA(Gln) amidotransferase subunit B: gatB (ELE36_02230); aspartyl-tRNA(Asn)/glutamyl-tRNA(Gln) amidotransferase subunit C: gatC (ELE36_02220).
- 2',3'-Cyclic CMP <=> 3'-CMP. 2',3'-Cyclic CMP + H2O <=> 3'-CMP (R03929, EC 3.1.4.16). Catalysed by 2',3'-cyclic-nucleotide 2'-phosphodiesterase / 3'-nucleotidase: ELE36_12190.
- 3'-CMP <=> Cytidine. 3'-CMP + H2O <=> Cytidine + Orthophosphate (R02370, EC 3.1.3.6). Catalysed by 2',3'-cyclic-nucleotide 2'-phosphodiesterase / 3'-nucleotidase: ELE36_12190; 5'/3'-nucleotidase: surE.
- 3-Hydroxyisovaleryl-CoA <=> 3-Methylcrotonyl-CoA. 3-Hydroxyisovaleryl-CoA <=> 3-Methylcrotonyl-CoA + H2O (R04137, EC 4.2.1.17). Catalysed by 3-hydroxyacyl-CoA dehydrogenase / enoyl-CoA hydratase / 3-hydroxybutyryl-CoA epimerase: ELE36_09280.
- Globoside <=> alpha-D-Galactosyl-(1->4)-beta-D-galactosyl-(1->4)-beta-D-glucosyl-(1<->1)-ceramide. alpha-D-Galactosyl-(1->4)-beta-D-galactosyl-(1->4)-beta-D-glucosyl-(1<->1)-ceramide + N-Acetyl-D-galactosamine <=> Globoside + H2O (R04184, EC 3.2.1.52). Catalysed by hexosaminidase: ELE36_04810.
- (2S,3S)-3-Hydroxy-2-methylbutanoyl-CoA <=> 2-Methylacetoacetyl-CoA. (2S,3S)-3-Hydroxy-2-methylbutanoyl-CoA + NAD+ <=> 2-Methylacetoacetyl-CoA + NADH + H+ (R04203, EC 1.1.1.35). Catalysed by 3-hydroxyacyl-CoA dehydrogenase / enoyl-CoA hydratase / 3-hydroxybutyryl-CoA epimerase: ELE36_09280.
- (2S,3S)-3-Hydroxy-2-methylbutanoyl-CoA <=> 2-Methylbut-2-enoyl-CoA. (2S,3S)-3-Hydroxy-2-methylbutanoyl-CoA <=> 2-Methylbut-2-enoyl-CoA + H2O (R04204, EC 4.2.1.17). Catalysed by 3-hydroxyacyl-CoA dehydrogenase / enoyl-CoA hydratase / 3-hydroxybutyryl-CoA epimerase: ELE36_09280.
- 2-Methylbut-2-enoyl-CoA <=> (S)-2-Methylbutanoyl-CoA. (S)-2-Methylbutanoyl-CoA + Acceptor <=> 2-Methylbut-2-enoyl-CoA + Reduced acceptor (R03172, EC 1.3.8.7). Catalysed by acyl-CoA dehydrogenase: ELE36_19575.
- O-1-Alk-1-enyl-2-acyl-sn-glycero-3-phosphoethanolamine <=> 1-Alkenyl-2-acylglycerol. O-1-Alk-1-enyl-2-acyl-sn-glycero-3-phosphoethanolamine + H2O <=> 1-Alkenyl-2-acylglycerol + Ethanolamine phosphate (R07381, EC 3.1.4.3). Catalysed by phospholipase C: ELE36_05980.
- N-Acetyl-D-galactosaminyl-(N-acetylneuraminyl)-D-galactosyl-D-glucosylceramide <=> GM3. N-Acetyl-D-galactosaminyl-(N-acetylneuraminyl)-D-galactosyl-D-glucosylceramide + H2O <=> GM3 + N-Acetyl-D-galactosamine (R04586, EC 3.2.1.52). Catalysed by hexosaminidase: ELE36_04810.
- 5-Hydroxykynurenamine <=> 4,6-Dihydroxyquinoline. 5-Hydroxykynurenamine + H2O + Oxygen <=> 4,6-Dihydroxyquinoline + Ammonia + Hydrogen peroxide + H2O (R04908, EC 1.4.3.4). Catalysed by monoamine oxidase: ELE36_12930.
- Se-Methyl-L-selenocysteine <=> Methaneselenol. Se-Methyl-L-selenocysteine + H2O <=> Pyruvate + Ammonia + Methaneselenol (R09366, EC 4.4.1.1). Catalysed by cystathionine gamma-lyase: ELE36_16645.
- L-Selenocysteine <=> L-Selenocystathionine. O-Phosphorylhomoserine + L-Selenocysteine <=> L-Selenocystathionine + Orthophosphate (R04944, EC 2.5.1.48). Catalysed by cystathionine gamma-synthase: ELE36_01950, metB.
- Selenohomocysteine <=> L-Selenomethionine. Selenohomocysteine + 5-Methyltetrahydropteroyltri-L-glutamate <=> L-Selenomethionine + Tetrahydropteroyltri-L-glutamate (R09365, EC 2.1.1.13). Catalysed by 5-methyltetrahydrofolate--homocysteine methyltransferase: ELE36_13675, metH.
- L-Selenomethionine <=> Methaneselenol. L-Selenomethionine + H2O <=> Methaneselenol + Ammonia + 2-Oxobutanoate (R04770, EC 4.4.1.1). Catalysed by cystathionine gamma-lyase: ELE36_16645.
- L-Selenomethionine <=> Selenomethionyl-tRNA(Met). ATP + L-Selenomethionine + tRNA(Met) <=> AMP + Diphosphate + Selenomethionyl-tRNA(Met) (R04773, EC 6.1.1.10). Catalysed by methionyl-tRNA synthetase: ELE36_14215.
- L-Selenocysteine <=> L-Selenocystathionine. O-Succinyl-L-homoserine + L-Selenocysteine <=> L-Selenocystathionine + Succinate (R04946, EC 2.5.1.48). Catalysed by cystathionine gamma-synthase: ELE36_01950, metB.
- GA2 <=> Lactosylceramide. GA2 + H2O <=> Lactosylceramide + N-Acetyl-D-galactosamine (R03492, EC 3.2.1.52). Catalysed by hexosaminidase: ELE36_04810.
- 2',3'-Cyclic GMP <=> Guanosine 3'-phosphate. 2',3'-Cyclic GMP + H2O <=> Guanosine 3'-phosphate (R05135, EC 3.1.4.16). Catalysed by 2',3'-cyclic-nucleotide 2'-phosphodiesterase / 3'-nucleotidase: ELE36_12190.
- Guanosine 3'-phosphate <=> Guanosine. Guanosine 3'-phosphate + H2O <=> Guanosine + Orthophosphate (R02148, EC 3.1.3.6). Catalysed by 2',3'-cyclic-nucleotide 2'-phosphodiesterase / 3'-nucleotidase: ELE36_12190; 5'/3'-nucleotidase: surE.
- trans-3-Chloroallyl aldehyde <=> trans-3-Chloro-2-propene-1-ol. trans-3-Chloro-2-propene-1-ol + NAD+ <=> trans-3-Chloroallyl aldehyde + NADH + H+ (R05233, EC 1.1.1.1). Catalysed by S-(hydroxymethyl)glutathione dehydrogenase / alcohol dehydrogenase: ELE36_15215.
- cis-3-Chloroallyl aldehyde <=> cis-3-Chloro-2-propene-1-ol. cis-3-Chloro-2-propene-1-ol + NAD+ <=> cis-3-Chloroallyl aldehyde + NADH + H+ (R05234, EC 1.1.1.1). Catalysed by S-(hydroxymethyl)glutathione dehydrogenase / alcohol dehydrogenase: ELE36_15215.
- cis-2-Chloro-4-carboxymethylenebut-2-en-1,4-olide <=> 2-Chloromaleylacetate. cis-2-Chloro-4-carboxymethylenebut-2-en-1,4-olide + H2O <=> 2-Chloromaleylacetate (R05511, EC 3.1.1.45). Catalysed by carboxymethylenebutenolidase: ELE36_14105.
- L-Allothreonine <=> Glycine. L-Allothreonine <=> Glycine + Acetaldehyde (R06171, EC 4.1.2.48). Catalysed by threonine aldolase: ELE36_07655.
- 15(S)-HPETE <=> Arachidonate. Arachidonate + Oxygen <=> 15(S)-HPETE (R01593, EC 1.13.11.33). Catalysed by arachidonate 15-lipoxygenase: ELE36_00745.
- 1-(1-Alkenyl)-sn-glycero-3-phosphoethanolamine <=> O-1-Alk-1-enyl-2-acyl-sn-glycero-3-phosphoethanolamine. O-1-Alk-1-enyl-2-acyl-sn-glycero-3-phosphoethanolamine + H2O <=> 1-(1-Alkenyl)-sn-glycero-3-phosphoethanolamine + Carboxylate (R07379, EC 3.1.1.4). Catalysed by phospholipase A1/A2: ELE36_10725.
- 4-Fluoromuconolactone <=> 2-Maleylacetate. 4-Fluoromuconolactone + H2O <=> 2-Maleylacetate + Hydrofluoric acid (R08121, EC 3.1.1.45). Catalysed by carboxymethylenebutenolidase: ELE36_14105.
- Linamarin <=> Acetone cyanohydrin. Linamarin + H2O <=> Acetone cyanohydrin + beta-D-Glucose (R10040, EC 3.2.1.21). Catalysed by beta-glucosidase: ELE36_04705, ELE36_10660.
- (S)-2-Aminobutanoate <=> 2-Oxobutanoate. (S)-2-Aminobutanoate + 2-Oxoglutarate <=> 2-Oxobutanoate + L-Glutamate (R10991, EC 2.6.1.42). Catalysed by branched-chain amino acid aminotransferase: ELE36_17035, ELE36_19750.
- (S)-2-Aminobutanoate <=> gamma-L-Glutamyl-L-2-aminobutyrate. ATP + L-Glutamate + (S)-2-Aminobutanoate <=> ADP + Orthophosphate + gamma-L-Glutamyl-L-2-aminobutyrate (R10993, EC 6.3.2.2). Catalysed by glutamate---cysteine ligase: ELE36_18360.
- gamma-L-Glutamyl-L-2-aminobutyrate <=> Ophthalmate. ATP + gamma-L-Glutamyl-L-2-aminobutyrate + Glycine <=> ADP + Orthophosphate + Ophthalmate (R10994, EC 6.3.2.3). Catalysed by glutathione synthase: gshB.
- H. pylori KDO2-lipid IVA <=> Stearoyl-KDO2-lipid IVA. Octadecanoyl-[acyl-carrier protein] + H. pylori KDO2-lipid IVA <=> Stearoyl-KDO2-lipid IVA + Acyl-carrier protein (R12193, EC 2.3.1.-). Catalysed by Kdo2-lipid IVA lauroyltransferase/acyltransferase: ELE36_00895, lpxL.
- UDP-N-acetylmuramoyl-L-alanine <=> UDP-N-acetyl-alpha-D-muramoyl-L-alanyl-L-glutamate. ATP + UDP-N-acetylmuramoyl-L-alanine + L-Glutamate <=> ADP + Orthophosphate + UDP-N-acetyl-alpha-D-muramoyl-L-alanyl-L-glutamate (R12272, EC 6.3.2.53). Catalysed by UDP-N-acetylmuramoyl-L-alanine---L-glutamate ligase: ELE36_04540.
- UDP-N-acetyl-alpha-D-muramoyl-L-alanyl-L-glutamate <=> UDP-N-acetylmuramoyl-L-alanyl-D-glutamate. ATP + UDP-N-acetyl-alpha-D-muramoyl-L-alanyl-L-glutamate + H2O <=> AMP + Diphosphate + UDP-N-acetylmuramoyl-L-alanyl-D-glutamate (R12271, EC 5.1.1.23). Catalysed by UDP-N-acetyl-alpha-D-muramoyl-L-alanyl-L-glutamate epimerase: ELE36_04535.
- Daidzin <=> Daidzein. Daidzin + H2O <=> Daidzein + beta-D-Glucose (R13051, EC 3.2.1.21). Catalysed by beta-glucosidase: ELE36_04705, ELE36_10660.
- Acyl-[acyl-carrier protein] + Malonyl-[acyl-carrier protein] <=> 3-Oxoacyl-[acyl-carrier protein] + CO2 + Acyl-carrier protein (R02768, EC 2.3.1.179, 2.3.1.41). Catalysed by 3-oxoacyl-[acyl-carrier-protein] synthase I: ELE36_19840; 3-oxoacyl-[acyl-carrier-protein] synthase II: fabF, ELE36_09150.

[Other genes on the map]
- petA (ELE36_05215): ubiquinol-cytochrome c reductase iron-sulfur subunit [K00411; EC 7.1.1.8]
- ELE36_05220: cytochrome bc complex cytochrome b subunit [K00412]
- ELE36_05225: cytochrome c1 [K00413]
- cydX (ELE36_02740): cytochrome bd-I oxidase subunit CydX [K00424; EC 7.1.1.7]
- ELE36_05415: acyl-CoA desaturase [K00507; EC 1.14.19.1]
- ELE36_18840: acyl-CoA desaturase [K00507; EC 1.14.19.1]
- atpB (ELE36_02090): F0F1 ATP synthase subunit A [K02108]
- ELE36_12795: F0F1 ATP synthase subunit A [K02108]
- ELE36_02080: F0F1 ATP synthase subunit B [K02109]
- ELE36_12785: F0F1 ATP synthase subunit B [K02109]
- atpE (ELE36_02085): F0F1 ATP synthase subunit C [K02110]
- ELE36_12790: F0F1 ATP synthase subunit C [K02110]
- ELE36_02070: F0F1 ATP synthase subunit alpha [K02111; EC 7.1.2.2, 7.2.2.1]
- ELE36_12780: alternate F1F0 ATPase, F1 subunit alpha [K02111; EC 7.1.2.2, 7.2.2.1]
- atpD (ELE36_02060): F0F1 ATP synthase subunit beta [K02112; EC 7.1.2.2, 7.2.2.1]
- ELE36_12815: F0F1 ATP synthase subunit beta [K02112; EC 7.1.2.2, 7.2.2.1]
- ELE36_02075: F0F1 ATP synthase subunit delta [K02113]
- ELE36_02055: F0F1 ATP synthase subunit epsilon [K02114]
- ELE36_12810: F0F1 ATP synthase subunit epsilon [K02114]
- atpG (ELE36_02065): F0F1 ATP synthase subunit gamma [K02115]
- ELE36_12775: F0F1 ATP synthase subunit gamma [K02115]
- ELE36_18520: cytochrome c oxidase assembly protein [K02258]
- ctaD (ELE36_18525): cytochrome c oxidase subunit I [K02274; EC 7.1.1.9]
- coxB (ELE36_18530): cytochrome c oxidase subunit II [K02275; EC 7.1.1.9]
- ELE36_18515: cytochrome c oxidase subunit 3 [K02276; EC 7.1.1.9]
- ELE36_01135: lipopolysaccharide heptosyltransferase family protein [K02843; EC 2.4.99.24]
- ELE36_03745: penicillin-binding protein 2 [K03587; EC 3.4.16.4]
- ELE36_03505: monofunctional biosynthetic peptidoglycan transglycosylase [K03814; EC 2.4.99.28]
- ELE36_08560: NAD(P)/FAD-dependent oxidoreductase [K03885; EC 1.6.5.9]
- mrcB (ELE36_04110): penicillin-binding protein 1B [K05365; EC 2.4.99.28, 3.4.16.4]
- ELE36_17410: penicillin-binding protein 1A [K05366; EC 2.4.99.28, 3.4.16.4]
- pbpC (ELE36_08265): penicillin-binding protein 1C [K05367; EC 2.4.99.28]
- pbpC (ELE36_08480): penicillin-binding protein 1C [K05367; EC 2.4.99.28]
- mrdA (ELE36_02195): penicillin-binding protein 2 [K05515; EC 3.4.16.4]
- ELE36_02175: D-alanyl-D-alanine carboxypeptidase [K07258; EC 3.4.16.4]
- ELE36_06765: D-alanyl-D-alanine carboxypeptidase family protein [K07260; EC 3.4.17.14]
- ELE36_11815: acid phosphatase [K21302; EC 3.1.3.64]

The pathway described above: Metabolic pathways - Pseudolysobacter antarcticus
KEGG pathway xbc01100

[Modules complete in this genome]
- Valine/isoleucine biosynthesis, pyruvate => valine / 2-oxobutanoate => isoleucine (M00019)
- Shikimate pathway, phosphoenolpyruvate + erythrose-4P => chorismate (M00022)
- Tryptophan biosynthesis, chorismate => tryptophan (M00023)
- Riboflavin biosynthesis, plants and bacteria, GTP => riboflavin/FMN/FAD (M00125)
- Tetrahydrofolate biosynthesis, GTP => THF (M00126)
- Histidine biosynthesis, PRPP => histidine (M00026)
- Ornithine biosynthesis, glutamate => ornithine (M00028)
- Methionine degradation (M00035)
- Pyrimidine degradation, uracil => beta-alanine, thymine => 3-aminoisobutanoate (M00046)
- De novo purine biosynthesis, PRPP + glutamine => IMP (M00048)
- Adenine ribonucleotide biosynthesis, IMP => ADP,ATP (M00049)
- Guanine ribonucleotide biosynthesis, IMP => GDP,GTP (M00050)
- Pyrimidine ribonucleotide biosynthesis, UMP => UDP/UTP,CDP/CTP (M00052)
- Deoxyribonucleotide biosynthesis, ADP/GDP/CDP/UDP => dATP/dGTP/dCTP/dUTP (M00053)
- Leucine degradation, leucine => acetoacetate + acetyl-CoA (M00036)
- beta-Oxidation, acyl-CoA synthesis (M00086)
- CMP-KDO biosynthesis, ribulose-5P => CMP-KDO (M00063)
- Cytochrome bd ubiquinol oxidase (M00153)
- Cysteine biosynthesis, homocysteine + serine => cysteine (M00338)
- Histidine degradation, histidine => N-formiminoglutamate => glutamate (M00045)
- NADH:quinone oxidoreductase, prokaryotes (M00144)
- Succinate dehydrogenase, prokaryotes (M00149)
- Citrate cycle, first carbon oxidation, oxaloacetate => 2-oxoglutarate (M00010)
- Citrate cycle, second carbon oxidation, 2-oxoglutarate => oxaloacetate (M00011)
- Glyoxylate cycle (M00012)
- Glycolysis, core module involving three-carbon compounds (M00002)
- Gluconeogenesis, oxaloacetate => fructose-6P (M00003)
- Pentose phosphate pathway (Pentose phosphate cycle) (M00004)
- PRPP biosynthesis, ribose-5P => PRPP (M00005)
- Pentose phosphate pathway, oxidative phase, glucose-6P => ribulose-5P (M00006)
- Glycolysis (Embden-Meyerhof pathway), glucose => pyruvate (M00001)
- NAD biosynthesis, aspartate => quinolinate => NAD (M00115)
- Glutathione biosynthesis, glutamate => glutathione (M00118)
- Pentose phosphate pathway, non-oxidative phase, fructose-6P => ribose-5P (M00007)
- Entner-Doudoroff pathway, glucose-6P => glyceraldehyde-3P + pyruvate (M00008)
- Citrate cycle (TCA cycle, Krebs cycle) (M00009)
- Proline biosynthesis, glutamate => proline (M00015)
- Lysine biosynthesis, succinyl-DAP pathway, aspartate => lysine (M00016)
- Threonine biosynthesis, aspartate => homoserine => threonine (M00018)
- Coenzyme A biosynthesis, pantothenate => CoA (M00120)
- Heme biosynthesis, plants and bacteria, glutamate => heme (M00121)
- Biotin biosynthesis, pimeloyl-ACP/CoA => biotin (M00123)
- Assimilatory sulfate reduction, sulfate => H2S (M00176)
- Cytochrome bc1 complex respiratory unit (M00151)
- Cytochrome c oxidase, prokaryotes (M00155)
- UDP-Glc biosynthesis, Glc => UDP-Glc (M00549)
- Glycine cleavage system (M00621)
- Isoleucine biosynthesis, threonine => 2-oxobutanoate => isoleucine (M00570)
- Pimeloyl-ACP biosynthesis, BioC-BioH pathway, malonyl-ACP => pimeloyl-ACP (M00572)
- F-type ATPase, prokaryotes and chloroplasts (M00157)
- Leucine biosynthesis, 2-oxoisovalerate => 2-oxoisocaproate (M00432)
- Fatty acid biosynthesis, initiation (M00082)
- Fatty acid biosynthesis, elongation (M00083)
- CAM (Crassulacean acid metabolism), dark (M00168)
- Pyruvate oxidation, pyruvate => acetyl-CoA (M00307)
- beta-Oxidation (M00087)
- Phosphatidylcholine (PC) biosynthesis, PE => PC (M00091)
- Phosphatidylethanolamine (PE) biosynthesis, PA => PS => PE (M00093)
- Siroheme biosynthesis, glutamyl-tRNA => siroheme (M00846)
- dTDP-L-Rha biosynthesis, Glc-1P => dTDP-L-Rha (M00793)
- Arginine biosynthesis, glutamate => acetylcitrulline => arginine (M00845)
- Lipoic acid biosynthesis, plants and bacteria, octanoyl-ACP => dihydrolipoyl-E2/H (M00881)
- Molybdenum cofactor biosynthesis, GTP => molybdenum cofactor (M00880)
- Pyrimidine deoxyribonucleotide biosynthesis, UDP => dTTP (M00938)
- Proline degradation, proline => glutamate (M00970)
- UDP-GlcNAc biosynthesis, prokaryotes, Fru-6P => UDP-GlcNAc (M00909)
- Adenine ribonucleotide degradation, AMP => Urate (M00958)
- UDP-MurNAc biosynthesis, Fru-6P => UDP-MurNAc (M00995)
- PreQ1 biosynthesis, GTP => 7-Aminomethyl-7-deazaguanine (M00988)
- UDP-GlcA/GalA biosynthesis, UDP-Glc => UDP-GlcA => UDP-GalA (M00999)
- UDP-MurNAc biosynthesis, anhMurNAc => UDP-MurNAc (M00996)
- Methylcitrate cycle (M00982)
- GDP-Man biosynthesis, Fru-6P => GDP-Man (M01000)

[Related pathways]
- Glycolysis / Gluconeogenesis; Citrate cycle (TCA cycle); Pentose phosphate pathway; Pentose and glucuronate interconversions; Fructose and mannose metabolism; Galactose metabolism; Ascorbate and aldarate metabolism; Fatty acid biosynthesis; Fatty acid degradation; Ubiquinone and other terpenoid-quinone biosynthesis; Oxidative phosphorylation; Arginine biosynthesis; Purine metabolism; Pyrimidine metabolism; Alanine, aspartate and glutamate metabolism; Glycine, serine and threonine metabolism; Monobactam biosynthesis; Cysteine and methionine metabolism; Valine, leucine and isoleucine degradation; Valine, leucine and isoleucine biosynthesis; Lysine biosynthesis; Lysine degradation; Arginine and proline metabolism; Carbapenem biosynthesis; Histidine metabolism; Tyrosine metabolism; Phenylalanine metabolism; Chlorocyclohexane and chlorobenzene degradation; Benzoate degradation; Fluorobenzoate degradation; Tryptophan metabolism; Phenylalanine, tyrosine and tryptophan biosynthesis; Novobiocin biosynthesis; beta-Alanine metabolism; Taurine and hypotaurine metabolism; Selenocompound metabolism; Cyanoamino acid metabolism; D-Amino acid metabolism; Glutathione metabolism; Starch and sucrose metabolism; Other glycan degradation; Amino sugar and nucleotide sugar metabolism; Streptomycin biosynthesis; Polyketide sugar unit biosynthesis; Acarbose and validamycin biosynthesis; Lipopolysaccharide biosynthesis; O-Antigen nucleotide sugar biosynthesis; O-Antigen repeat unit biosynthesis; Exopolysaccharide biosynthesis; Peptidoglycan biosynthesis; Teichoic acid biosynthesis; Glycerolipid metabolism; Inositol phosphate metabolism; Glycerophospholipid metabolism; Ether lipid metabolism; Arachidonic acid metabolism; alpha-Linolenic acid metabolism; Sphingolipid metabolism; Pyruvate metabolism; Xylene degradation; Toluene degradation; Chloroalkane and chloroalkene degradation; Naphthalene degradation; Aminobenzoate degradation; Glyoxylate and dicarboxylate metabolism; Nitrotoluene degradation; Propanoate metabolism; Styrene degradation; Butanoate metabolism; C5-Branched dibasic acid metabolism; One carbon pool by folate; Methane metabolism; Carbon fixation by Calvin cycle; Other carbon fixation pathways; Thiamine metabolism; Riboflavin metabolism; Vitamin B6 metabolism; Nicotinate and nicotinamide metabolism; Pantothenate and CoA biosynthesis; Biotin metabolism; Lipoic acid metabolism; Folate biosynthesis; Porphyrin metabolism; Terpenoid backbone biosynthesis; Carotenoid biosynthesis; Pinene, camphor and geraniol degradation; Nitrogen metabolism; Sulfur metabolism; Caprolactam degradation; Degradation of flavonoids; Biosynthesis of various plant secondary metabolites; Biosynthesis of unsaturated fatty acids
